Organism: Bos taurus
Category: Metabolite Pathway / Metabolic
Propagated by homology from SMP0024473

## Reactions among these elements
1. Dihydroxyacetone phosphate + NADH => Glycerol 3-phosphate + NAD; catalysed by Glycerol-3-phosphate dehydrogenase [NAD(+)], cytoplasmic (GPD1)
2. γ-Linolenoyl-CoA + Glycerol 3-phosphate => Coenzyme A + LysoPA(18:3(6Z,9Z,12Z)/0:0); catalysed by Glycerol-3-phosphate acyltransferase (GNPAT)
3. LysoPA(18:3(6Z,9Z,12Z)/0:0) + Eicosanoyl-CoA => Coenzyme A + PA(18:3(6Z,9Z,12Z)/20:0); catalysed by 1-Acyl-sn-glycerol-3-phosphate acyltransferase (AGPAT1)
4. PA(18:3(6Z,9Z,12Z)/20:0) + Water => DG(18:3(6Z,9Z,12Z)/20:0/0:0) + Phosphate; catalysed by Phosphatidate phosphatase
5. DG(18:3(6Z,9Z,12Z)/20:0/0:0) + α-Linolenoyl-CoA => TG(18:3(6Z,9Z,12Z)/20:0/18:3(9Z,12Z,15Z)) + Coenzyme A; catalysed by Diacylglycerol O-acyltransferase

## Proteins
Glycerol-3-phosphate dehydrogenase [NAD(+)], cytoplasmic (GPD1, Q5EA88)

## Metabolites
Coenzyme A; DG(18:3(6Z,9Z,12Z)/20:0/0:0); Dihydroxyacetone phosphate; Eicosanoyl-CoA; Glycerol 3-phosphate; Hydrogen Ion; LysoPA(18:3(6Z,9Z,12Z)/0:0); NAD; NADH; PA(18:3(6Z,9Z,12Z)/20:0); Phosphate; TG(18:3(6Z,9Z,12Z)/20:0/18:3(9Z,12Z,15Z)); Water; α-Linolenoyl-CoA; γ-Linolenoyl-CoA

## Description
A triglyceride (TG, triacylglycerol, TAG, or triacylglyceride) is an ester derived from glycerol and three fatty acids. Triglycerides are the main constituents of body fat in humans and other animals, as well as vegetable fat. They are also present in the blood to enable the bidirectional transference of adipose fat and blood glucose from the liver, and are a major component of human skin oils. (Wikipedia) De novo biosynthesis of triglycerides is also known as the phosphatidic acid pathway, and it is mainly associated with the liver and adipose tissue. All membrane-localized enzymes are coloured dark green in the image. First, dihydroxyacetone phosphate (or glycerone phosphate) from glycolysis is used by the cytosolic enzyme glycerol-3-phosphate dehydrogenase [NAD(+)] to synthesize sn-glycerol 3-phosphate. Second, the mitochondrial outer membrane enzyme glycerol-3-phosphate acyltransferase esterifies an acyl-group to the sn-1 position of sn-glycerol 3-phosphate to form 1-acyl-sn-glycerol 3-phosphate (lysophosphatidic acid or LPA). The next three steps are localized to the endoplasmic reticulum membrane. The enzyme 1-acyl-sn-glycerol-3-phosphate acyltransferase converts LPA into phosphatidic acid (1,2-diacyl-sn-glycerol 3-phosphate) by esterifying an acyl-group to the sn-2 position of the glycerol backbone. Next, magnesium-dependent phosphatidate phosphatase catalyzes the conversion of phosphatidic acid into diacylglycerol. Last, the enzyme diacylglycerol O-acyltransferase synthesizes triacylglycerol from diacylglycerol and a fatty acyl-CoA.

## References
PMID 16305752, PMID 16276094, PMID 11860120, PMID 19393038, PMID 11827942, PMID 12077321

Pathway: De Novo Triacylglycerol Biosynthesis TG(18:3(6Z,9Z,12Z)/20:0/18:3(9Z,12Z,15Z)) (SMP0156869)